Glutathione metabolism in an organism or community that the file does not name
Subsystem of Psychrobacter_sp_S7_bc06_testmultiplegenomes (TheMEMOLab/SalmonMicrobialGenomeAtlas_SMGA), a genome-scale metabolic model of an organism or community that the file does not name. It holds 8 reactions and 9 genes.

1. (5-Glutamyl)-peptide:amino-acid 5-glutamyltransferase
   L-3-Cyanoalanine + L-glutamate + H+ <=> gamma-Glutamyl-beta-cyanoalanine + H2O  (cytosol)
   Genes: Psychrobacter_sp._S7_bc06__testmultiplegenomes.RAST.CDS.1208

2. (5-Glutamyl)-peptide:amino-acid 5-glutamyltransferase
   L-3-Cyanoalanine + L-glutamate + 2 H+ => gamma-Glutamyl-3-aminopropiononitrile + CO2 + H2O  (cytosol)
   Genes: Psychrobacter_sp._S7_bc06__testmultiplegenomes.RAST.CDS.1208

3. Alanyl Aminopeptidase (Cys-Gly), EC 3.4.11.1, 3.4.11.2, 3.4.11.23
   L-cysteinylglycine + H2O => L-cysteine + Glycine  (cytosol)
   Genes: (Psychrobacter_sp._S7_bc06__testmultiplegenomes.RAST.CDS.1090 or Psychrobacter_sp._S7_bc06__testmultiplegenomes.RAST.CDS.498) or Psychrobacter_sp._S7_bc06__testmultiplegenomes.RAST.CDS.1463 or Psychrobacter_sp._S7_bc06__testmultiplegenomes.RAST.CDS.18

4. Gamma-Glutamylcysteine Synthetase, EC 6.3.2.2
   ATP + L-cysteine + L-glutamate => ADP + gamma-L-Glutamyl-L-cysteine + H+ + phosphate  (cytosol)
   Genes: Psychrobacter_sp._S7_bc06__testmultiplegenomes.RAST.CDS.8

5. Glutathione Synthetase, EC 6.3.2.3
   ATP + gamma-L-Glutamyl-L-cysteine + Glycine => ADP + Reduced glutathione + H+ + phosphate  (cytosol)
   Genes: Psychrobacter_sp._S7_bc06__testmultiplegenomes.RAST.CDS.2169

6. Glutathione Peroxidase
   2 Reduced glutathione + Hydrogen peroxide => Oxidized glutathione + 2 H2O  (cytosol)
   Genes: Psychrobacter_sp._S7_bc06__testmultiplegenomes.RAST.CDS.1790

7. glutathione disulfide reductase
   2 Reduced glutathione + NADP+ <=> Oxidized glutathione + H+ + NADPH  (cytosol)
   Genes: Psychrobacter_sp._S7_bc06__testmultiplegenomes.RAST.CDS.2094

8. Gamma-glutamyltransferase
   L-cysteinylglycine + L-glutamate => Reduced glutathione + H2O  (cytosol)
   Genes: Psychrobacter_sp._S7_bc06__testmultiplegenomes.RAST.CDS.1208